Transport, periplasmatic in Escherichia coli MP021552 11 (part 2 of 6)
Subsystem of AGORA2 Escherichia coli MP021552 11, a genome-scale metabolic model of Escherichia coli MP021552 11, version 2.01. It holds 1166 reactions.

- Adenosylcobalamin [periplasm] + ATP [cytosol] + H2O [cytosol] -> Adenosylcobalamin [cytosol] + ADP [cytosol] + H+ [cytosol] + phosphate [cytosol]. Adenosylcobalamin transport via ABC system, periplasmatic, no gene assigned.
- Adenosylcobalamin [cytosol] -> Adenosylcobalamin [periplasm]. Release of B12 by SIMPle Diffusion, periplasmatic, no gene assigned.
- 2-Oxoglutarate [extracellular space] <-> 2-Oxoglutarate [periplasm]. 2-Oxoglutarate diffusion extracellular to periplasm, no gene assigned.
- 2-Oxoglutarate [periplasm] + H+ [periplasm] <-> 2-Oxoglutarate [cytosol] + H+ [cytosol]. 2-oxoglutarate reversible transport via symport, periplasmatic, no gene assigned.
- L-alanyl-L-aspartate [extracellular space] <-> L-alanyl-L-aspartate [periplasm]. L-alanyl-L-aspartate diffusion extracellular to periplasm, no gene assigned.
- L-alanyl-L-aspartate [periplasm] + ATP [cytosol] + H2O [cytosol] -> ADP [cytosol] + L-alanyl-L-aspartate [cytosol] + H+ [cytosol] + phosphate [cytosol]. L-alanyl-L-aspartate transport via ABC system, periplasmatic, no gene assigned.
- L-alanyl-L-glutamine [extracellular space] <-> L-alanyl-L-glutamine [periplasm]. L-alanyl-L-glutamine diffusion extracellular to periplasm, no gene assigned.
- L-alanyl-L-glutamine [periplasm] + ATP [cytosol] + H2O [cytosol] -> ADP [cytosol] + L-alanyl-L-glutamine [cytosol] + H+ [cytosol] + phosphate [cytosol]. L-alanyl-L-glutamine transport via ABC system, periplasmatic, no gene assigned.
- L-alanyl-L-glutamate [extracellular space] <-> L-alanyl-L-glutamate [periplasm]. L-alanyl-L-glutamate diffusion extracellular to periplasm, no gene assigned.
- L-alanyl-L-glutamate [periplasm] + ATP [cytosol] + H2O [cytosol] -> ADP [cytosol] + L-alanyl-L-glutamate [cytosol] + H+ [cytosol] + phosphate [cytosol]. L-alanyl-L-glutamate transport via ABC system, periplasmatic, no gene assigned.
- L-alanylglycine [extracellular space] <-> L-alanylglycine [periplasm]. L-alanylglycine diffusion extracellular to periplasm, no gene assigned.
- L-alanylglycine [periplasm] + ATP [cytosol] + H2O [cytosol] -> ADP [cytosol] + L-alanylglycine [cytosol] + H+ [cytosol] + phosphate [cytosol]. L-alanylglycine transport via ABC system, periplasmatic, no gene assigned.
- L-alanyl-L-histidine [extracellular space] <-> L-alanyl-L-histidine [periplasm]. L-alanyl-L-histidine diffusion extracellular to periplasm, no gene assigned.
- L-alanyl-L-histidine [periplasm] + ATP [cytosol] + H2O [cytosol] -> ADP [cytosol] + L-alanyl-L-histidine [cytosol] + H+ [cytosol] + phosphate [cytosol]. L-alanyl-L-histidine transport via ABC system, periplasmatic, no gene assigned.
- L-alanyl-L-leucine [extracellular space] <-> L-alanyl-L-leucine [periplasm]. L-alanyl-L-leucine diffusion extracellular to periplasm, no gene assigned.
- L-alanyl-L-leucine [periplasm] + ATP [cytosol] + H2O [cytosol] -> ADP [cytosol] + L-alanyl-L-leucine [cytosol] + H+ [cytosol] + phosphate [cytosol]. L-alanyl-L-leucine transport via ABC system, periplasmatic, no gene assigned.
- L-alanyl-L-threonine [extracellular space] <-> L-alanyl-L-threonine [periplasm]. L-alanyl-L-threonine diffusion extracellular to periplasm, no gene assigned.
- L-alanyl-L-threonine [periplasm] + ATP [cytosol] + H2O [cytosol] -> ADP [cytosol] + L-alanyl-L-threonine [cytosol] + H+ [cytosol] + phosphate [cytosol]. L-alanyl-L-threonine transport via ABC system, periplasmatic, no gene assigned.
- D-alanine [extracellular space] <-> D-alanine [periplasm]. D-alanine diffusion extracellular to periplasm, no gene assigned.
- D-alanine [periplasm] + H+ [periplasm] <-> D-alanine [cytosol] + H+ [cytosol]. D-Alanine Transport via Proton Symport, periplasmatic, no gene assigned.
- L-alanine [extracellular space] <-> L-alanine [periplasm]. L-alanine diffusion extracellular to periplasm, no gene assigned.
- L-alanine [periplasm] <-> L-alanine [cytosol]. Transport of Alanine via Pat4, periplasmatic, no gene assigned.
- L-alanine [periplasm] + H+ [periplasm] -> L-alanine [cytosol] + H+ [cytosol]. L-alanine transport in via proton symport, periplasmatic, no gene assigned.
- Allantoin [extracellular space] <-> Allantoin [periplasm]. Allantoin diffusion extracellular to periplasm, no gene assigned.
- Allantoin [periplasm] + H+ [periplasm] <-> Allantoin [cytosol] + H+ [cytosol]. Allatoin transport in via proton symport, periplasmatic, no gene assigned.
- 4-Hydroxyalprazolam Glucuronide [extracellular space] <-> 4-Hydroxyalprazolam Glucuronide [periplasm]. 4-Hydroxyalprazolam Glucuronide diffusion extracellular to periplasm, no gene assigned.
- 4-Hydroxyalprazolam Glucuronide [periplasm] + H+ [periplasm] -> 4-Hydroxyalprazolam Glucuronide [cytosol] + H+ [cytosol]. Glucuronate transport in via proton symport 4-Hydroxyalprazolam Glucuronide, periplasmatic, no gene assigned.
- 4-Hydroxyalprazolam [cytosol] -> 4-Hydroxyalprazolam [periplasm]. beta-glucuronidase reaction product export 4-Hydroxyalprazolam, periplasmatic, no gene assigned.
- 4-Hydroxyalprazolam [extracellular space] <-> 4-Hydroxyalprazolam [periplasm]. 4-Hydroxyalprazolam diffusion extracellular to periplasm, no gene assigned.
- Alpha-Hydroxyalprazolam Glucuronide [extracellular space] <-> Alpha-Hydroxyalprazolam Glucuronide [periplasm]. Alpha-Hydroxyalprazolam Glucuronide diffusion extracellular to periplasm, no gene assigned.
- Alpha-Hydroxyalprazolam Glucuronide [periplasm] + H+ [periplasm] -> Alpha-Hydroxyalprazolam Glucuronide [cytosol] + H+ [cytosol]. Glucuronate transport in via proton symport Alpha-Hydroxyalprazolam Glucuronide, periplasmatic, no gene assigned.
- Alpha-Hydroxyalprazolam [cytosol] -> Alpha-Hydroxyalprazolam [periplasm]. beta-glucuronidase reaction product export Alpha-Hydroxyalprazolam, periplasmatic, no gene assigned.
- Alpha-Hydroxyalprazolam [extracellular space] <-> Alpha-Hydroxyalprazolam [periplasm]. Alpha-Hydroxyalprazolam diffusion extracellular to periplasm, no gene assigned.
- Desmethylalfentanil Glucuronide (AM14 Glucuronide) [extracellular space] <-> Desmethylalfentanil Glucuronide (AM14 Glucuronide) [periplasm]. Desmethylalfentanil Glucuronide (AM14 Glucuronide) diffusion extracellular to periplasm, no gene assigned.
- Desmethylalfentanil Glucuronide (AM14 Glucuronide) [periplasm] + H+ [periplasm] -> Desmethylalfentanil Glucuronide (AM14 Glucuronide) [cytosol] + H+ [cytosol]. Glucuronate transport in via proton symport Desmethylalfentanil Glucuronide (AM14 Glucuronide), periplasmatic, no gene assigned.
- Desmethylalfentanil (AM14) [cytosol] -> Desmethylalfentanil (AM14) [periplasm]. beta-glucuronidase reaction product export Desmethylalfentanil (AM14), periplasmatic, no gene assigned.
- Desmethylalfentanil (AM14) [extracellular space] <-> Desmethylalfentanil (AM14) [periplasm]. Desmethylalfentanil (AM14) diffusion extracellular to periplasm, no gene assigned.
- AM1c (cyclosporine) [cytosol] -> AM1c (cyclosporine) [periplasm]. beta-glucuronidase reaction product export AM1c (cyclosporine), periplasmatic, no gene assigned.
- AM1c (cyclosporine) [extracellular space] <-> AM1c (cyclosporine) [periplasm]. AM1c (cyclosporine) diffusion extracellular to periplasm, no gene assigned.
- AM1c-glucuronide (cyclosporine) [extracellular space] <-> AM1c-glucuronide (cyclosporine) [periplasm]. AM1c-glucuronide (cyclosporine) diffusion extracellular to periplasm, no gene assigned.
- AM1c-glucuronide (cyclosporine) [periplasm] + H+ [periplasm] -> AM1c-glucuronide (cyclosporine) [cytosol] + H+ [cytosol]. Glucuronate transport in via proton symport AM1c-glucuronide (cyclosporine), periplasmatic, no gene assigned.
- N-(4-Hydroxyphenyl)Propanamide Glucuronide (AM5 Glucuronide) [extracellular space] <-> N-(4-Hydroxyphenyl)Propanamide Glucuronide (AM5 Glucuronide) [periplasm]. N-(4-Hydroxyphenyl)Propanamide Glucuronide (AM5 Glucuronide) diffusion extracellular to periplasm, no gene assigned.
- N-(4-Hydroxyphenyl)Propanamide Glucuronide (AM5 Glucuronide) [periplasm] + H+ [periplasm] -> N-(4-Hydroxyphenyl)Propanamide Glucuronide (AM5 Glucuronide) [cytosol] + H+ [cytosol]. Glucuronate transport in via proton symport N-(4-Hydroxyphenyl)Propanamide Glucuronide (AM5 Glucuronide), periplasmatic, no gene assigned.
- N-(4-Hydroxyphenyl)Propanamide (AM5) [cytosol] -> N-(4-Hydroxyphenyl)Propanamide (AM5) [periplasm]. beta-glucuronidase reaction product export N-(4-Hydroxyphenyl)Propanamide (AM5), periplasmatic, no gene assigned.
- N-(4-Hydroxyphenyl)Propanamide (AM5) [extracellular space] <-> N-(4-Hydroxyphenyl)Propanamide (AM5) [periplasm]. N-(4-Hydroxyphenyl)Propanamide (AM5) diffusion extracellular to periplasm, no gene assigned.
- Desmethylnoralfentanil Glucuronide (AM6 Glucuronide) [extracellular space] <-> Desmethylnoralfentanil Glucuronide (AM6 Glucuronide) [periplasm]. Desmethylnoralfentanil Glucuronide (AM6 Glucuronide) diffusion extracellular to periplasm, no gene assigned.
- Desmethylnoralfentanil Glucuronide (AM6 Glucuronide) [periplasm] + H+ [periplasm] -> Desmethylnoralfentanil Glucuronide (AM6 Glucuronide) [cytosol] + H+ [cytosol]. Glucuronate transport in via proton symport Desmethylnoralfentanil Glucuronide (AM6 Glucuronide), periplasmatic, no gene assigned.
- Desmethylnoralfentanil (AM6) [cytosol] -> Desmethylnoralfentanil (AM6) [periplasm]. beta-glucuronidase reaction product export Desmethylnoralfentanil (AM6), periplasmatic, no gene assigned.
- Desmethylnoralfentanil (AM6) [extracellular space] <-> Desmethylnoralfentanil (AM6) [periplasm]. Desmethylnoralfentanil (AM6) diffusion extracellular to periplasm, no gene assigned.
- Carboxylamiodarone Glucuronide (M19) [extracellular space] <-> Carboxylamiodarone Glucuronide (M19) [periplasm]. Carboxylamiodarone Glucuronide (M19) diffusion extracellular to periplasm, no gene assigned.
- Carboxylamiodarone Glucuronide (M19) [periplasm] + H+ [periplasm] -> Carboxylamiodarone Glucuronide (M19) [cytosol] + H+ [cytosol]. Glucuronate transport in via proton symport Carboxylamiodarone Glucuronide (M19), periplasmatic, no gene assigned.
- Carboxylamiodarone (M12) [cytosol] -> Carboxylamiodarone (M12) [periplasm]. beta-glucuronidase reaction product export Carboxylamiodarone (M12), periplasmatic, no gene assigned.
- Carboxylamiodarone (M12) [extracellular space] <-> Carboxylamiodarone (M12) [periplasm]. Carboxylamiodarone (M12) diffusion extracellular to periplasm, no gene assigned.
- Amiodarone Glucuronide (M16) [extracellular space] <-> Amiodarone Glucuronide (M16) [periplasm]. Amiodarone Glucuronide (M16) diffusion extracellular to periplasm, no gene assigned.
- Amiodarone Glucuronide (M16) [periplasm] + H+ [periplasm] -> Amiodarone Glucuronide (M16) [cytosol] + H+ [cytosol]. Glucuronate transport in via proton symport Amiodarone Glucuronide (M16), periplasmatic, no gene assigned.
- Amiodarone [cytosol] -> Amiodarone [periplasm]. beta-glucuronidase reaction product export Amiodarone, periplasmatic, no gene assigned.
- Amiodarone [extracellular space] <-> Amiodarone [periplasm]. Amiodarone diffusion extracellular to periplasm, no gene assigned.
- Amantadine M6 Glucuronide [extracellular space] <-> Amantadine M6 Glucuronide [periplasm]. Amantadine M6 Glucuronide diffusion extracellular to periplasm, no gene assigned.
- Amantadine M6 Glucuronide [periplasm] + H+ [periplasm] -> Amantadine M6 Glucuronide [cytosol] + H+ [cytosol]. Glucuronate transport in via proton symport Amantadine M6 Glucuronide, periplasmatic, no gene assigned.
- Oxidation Product Of M3 M6 [cytosol] -> Oxidation Product Of M3 M6 [periplasm]. beta-glucuronidase reaction product export Oxidation Product Of M3 M6, periplasmatic, no gene assigned.
- Oxidation Product Of M3 M6 [extracellular space] <-> Oxidation Product Of M3 M6 [periplasm]. Oxidation Product Of M3 M6 diffusion extracellular to periplasm, no gene assigned.
- 4-Aminobenzoylglycine Glucuronide [extracellular space] <-> 4-Aminobenzoylglycine Glucuronide [periplasm]. 4-Aminobenzoylglycine Glucuronide diffusion extracellular to periplasm, no gene assigned.
- 4-Aminobenzoylglycine Glucuronide [periplasm] + H+ [periplasm] -> 4-Aminobenzoylglycine Glucuronide [cytosol] + H+ [cytosol]. Glucuronate transport in via proton symport 4-Aminobenzoylglycine Glucuronide, periplasmatic, no gene assigned.
- 4-Aminobenzoylglycine [cytosol] -> 4-Aminobenzoylglycine [periplasm]. beta-glucuronidase reaction product export 4-Aminobenzoylglycine, periplasmatic, no gene assigned.
- 4-Aminobenzoylglycine [extracellular space] <-> 4-Aminobenzoylglycine [periplasm]. 4-Aminobenzoylglycine diffusion extracellular to periplasm, no gene assigned.
- 7-Amino Nitrozepam [extracellular space] <-> 7-Amino Nitrozepam [periplasm]. 7-Amino Nitrozepam diffusion extracellular to periplasm, no gene assigned.
- L-arabinose [extracellular space] <-> L-arabinose [periplasm]. L-arabinose diffusion extracellular to periplasm, no gene assigned.
- L-arabinose [periplasm] + ATP [cytosol] + H2O [cytosol] -> ADP [cytosol] + L-arabinose [cytosol] + H+ [cytosol] + phosphate [cytosol]. L-arabinose transport via ABC system, periplasmatic (EC 3.6.3.17), no gene assigned.
- Arbutin [extracellular space] <-> Arbutin [periplasm]. Arbutin diffusion extracellular to periplasm, no gene assigned.
- Arbutin [periplasm] + Phosphoenolpyruvate [cytosol] -> Arbutin 6-phosphate [cytosol] + Pyruvate [cytosol]. arbutin transport via PEP:Pyr PTS, periplasmatic, no gene assigned.
- L-arginine [extracellular space] <-> L-arginine [periplasm]. L-arginine diffusion extracellular to periplasm, no gene assigned.
- L-arginine [periplasm] + Ornithine [cytosol] <-> L-arginine [cytosol] + Ornithine [periplasm]. Y+Lat2 Utilized Transport, periplasmatic, no gene assigned.
- ATP [cytosol] + H2O [cytosol] + Ornithine [periplasm] -> ADP [cytosol] + H+ [cytosol] + Ornithine [cytosol] + phosphate [cytosol]. ornithine transport via ABC system, periplasmatic (EC 3.6.3.21), no gene assigned.
- Ornithine [cytosol] + Putrescine [periplasm] <-> Ornithine [periplasm] + Putrescine [cytosol]. putrescine/ornithine antiporter, periplasmatic, no gene assigned.
- Ornithine [extracellular space] <-> Ornithine [periplasm]. Ornithine diffusion extracellular to periplasm, no gene assigned.
- Putrescine [cytosol] -> Putrescine [periplasm]. putrescine excretion (cytosol to extracellular), periplasmatic, no gene assigned.
- ATP [cytosol] + H2O [cytosol] + Putrescine [periplasm] -> ADP [cytosol] + H+ [cytosol] + phosphate [cytosol] + Putrescine [cytosol]. Putrescine-ABC transport, periplasmatic (EC 3.6.3.31), no gene assigned.
- H+ [periplasm] + Putrescine [periplasm] -> H+ [cytosol] + Putrescine [cytosol]. putrescine transport in via proton symport, periplasmatic, no gene assigned.
- Putrescine [extracellular space] <-> Putrescine [periplasm]. Putrescine diffusion extracellular to periplasm, no gene assigned.
- L-asparagine [extracellular space] <-> L-asparagine [periplasm]. L-asparagine diffusion extracellular to periplasm, no gene assigned.
- L-asparagine [periplasm] + H+ [periplasm] <-> L-asparagine [cytosol] + H+ [cytosol]. L-asparagine reversible transport via proton symport, periplasmatic, no gene assigned.
- arsenite [extracellular space] <-> arsenite [periplasm]. arsenite diffusion extracellular to periplasm, no gene assigned.
- arsenite [periplasm] <-> arsenite [cytosol]. arsenite transport via diffusion, periplasmatic, no gene assigned.
- arsenate [extracellular space] <-> arsenate [periplasm]. arsenate diffusion extracellular to periplasm, no gene assigned.
- arsenate [periplasm] <-> arsenate [cytosol]. Arsenate transport via permease, periplasmatic, no gene assigned.
- L-aspartate [extracellular space] <-> L-aspartate [periplasm]. L-aspartate diffusion extracellular to periplasm, no gene assigned.
- L-aspartate [periplasm] + ATP [cytosol] + H2O [cytosol] -> ADP [cytosol] + L-aspartate [cytosol] + H+ [cytosol] + phosphate [cytosol]. L-aspartate transport via ABC system, periplasmatic (EC 3.6.3.21), no gene assigned.
- L-aspartate [periplasm] + 2 H+ [periplasm] -> L-aspartate [cytosol] + 2 H+ [cytosol]. Aspartate transport via proton symport (2 H) irreversible, periplasmatic, no gene assigned.
- L-aspartate [periplasm] + 3 H+ [periplasm] -> L-aspartate [cytosol] + 3 H+ [cytosol]. L-asparate transport via proton symport (3 H), periplasmatic, no gene assigned.
- atorvastatin-acid [cytosol] -> atorvastatin-acid [periplasm]. beta-glucuronidase reaction product export atorvastatin-acid, periplasmatic, no gene assigned.
- atorvastatin-acid [extracellular space] <-> atorvastatin-acid [periplasm]. atorvastatin-acid diffusion extracellular to periplasm, no gene assigned.
- atorvastatin-acyl-glucuronide / G2 [extracellular space] <-> atorvastatin-acyl-glucuronide / G2 [periplasm]. atorvastatin-acyl-glucuronide / G2 diffusion extracellular to periplasm, no gene assigned.
- atorvastatin-acyl-glucuronide / G2 [periplasm] + H+ [periplasm] -> atorvastatin-acyl-glucuronide / G2 [cytosol] + H+ [cytosol]. Glucuronate transport in via proton symport atorvastatin-acyl-glucuronide / G2, periplasmatic, no gene assigned.
- atorvastatin-ether-glucuronide -G1 [extracellular space] <-> atorvastatin-ether-glucuronide -G1 [periplasm]. atorvastatin-ether-glucuronide -G1 diffusion extracellular to periplasm, no gene assigned.
- atorvastatin-ether-glucuronide -G1 [periplasm] + H+ [periplasm] -> atorvastatin-ether-glucuronide -G1 [cytosol] + H+ [cytosol]. Glucuronate transport in via proton symport atorvastatin-ether-glucuronide -G1, periplasmatic, no gene assigned.
- atorvastatin-lactone-ether-glucuronide / G3 [extracellular space] <-> atorvastatin-lactone-ether-glucuronide / G3 [periplasm]. atorvastatin-lactone-ether-glucuronide / G3 diffusion extracellular to periplasm, no gene assigned.
- atorvastatin-lactone-ether-glucuronide / G3 [periplasm] + H+ [periplasm] -> atorvastatin-lactone-ether-glucuronide / G3 [cytosol] + H+ [cytosol]. Glucuronate transport in via proton symport atorvastatin-lactone-ether-glucuronide / G3, periplasmatic, no gene assigned.
- atorvastatin-lactone [cytosol] -> atorvastatin-lactone [periplasm]. beta-glucuronidase reaction product export atorvastatin-lactone, periplasmatic, no gene assigned.
- atorvastatin-lactone [extracellular space] <-> atorvastatin-lactone [periplasm]. atorvastatin-lactone diffusion extracellular to periplasm, no gene assigned.
- Bis-(P-Hydroxy-Phenyl)-Pyridyl-2-Methane Glucuronide [extracellular space] <-> Bis-(P-Hydroxy-Phenyl)-Pyridyl-2-Methane Glucuronide [periplasm]. Bis-(P-Hydroxy-Phenyl)-Pyridyl-2-Methane Glucuronide diffusion extracellular to periplasm, no gene assigned.
- Bis-(P-Hydroxy-Phenyl)-Pyridyl-2-Methane Glucuronide [periplasm] + H+ [periplasm] -> Bis-(P-Hydroxy-Phenyl)-Pyridyl-2-Methane Glucuronide [cytosol] + H+ [cytosol]. Glucuronate transport in via proton symport Bis-(P-Hydroxy-Phenyl)-Pyridyl-2-Methane Glucuronide, periplasmatic, no gene assigned.
- (Bis-(P-Hydroxyphenyl)-Pyridyl-2-Methane [cytosol] -> (Bis-(P-Hydroxyphenyl)-Pyridyl-2-Methane [periplasm]. beta-glucuronidase reaction product export (Bis-(P-Hydroxyphenyl)-Pyridyl-2-Methane, periplasmatic, no gene assigned.
- (Bis-(P-Hydroxyphenyl)-Pyridyl-2-Methane [extracellular space] <-> (Bis-(P-Hydroxyphenyl)-Pyridyl-2-Methane [periplasm]. (Bis-(P-Hydroxyphenyl)-Pyridyl-2-Methane diffusion extracellular to periplasm, no gene assigned.
- BILR 355 [cytosol] -> BILR 355 [periplasm]. beta-glucuronidase reaction product export BILR 355, periplasmatic, no gene assigned.
- BILR 355 [extracellular space] <-> BILR 355 [periplasm]. BILR 355 diffusion extracellular to periplasm, no gene assigned.
- BILR M10 [extracellular space] <-> BILR M10 [periplasm]. BILR M10 diffusion extracellular to periplasm, no gene assigned.
- BILR M10 [periplasm] + H+ [periplasm] -> BILR M10 [cytosol] + H+ [cytosol]. Glucuronate transport in via proton symport BILR M10, periplasmatic, no gene assigned.
- BILR M12 [extracellular space] <-> BILR M12 [periplasm]. BILR M12 diffusion extracellular to periplasm, no gene assigned.
- BILR M12 [periplasm] + H+ [periplasm] -> BILR M12 [cytosol] + H+ [cytosol]. Glucuronate transport in via proton symport BILR M12, periplasmatic, no gene assigned.
- BILR M14 [cytosol] -> BILR M14 [periplasm]. beta-glucuronidase reaction product export BILR M14, periplasmatic, no gene assigned.
- BILR M14 [extracellular space] <-> BILR M14 [periplasm]. BILR M14 diffusion extracellular to periplasm, no gene assigned.
- BILR M15 [extracellular space] <-> BILR M15 [periplasm]. BILR M15 diffusion extracellular to periplasm, no gene assigned.
- BILR M15 [periplasm] + H+ [periplasm] -> BILR M15 [cytosol] + H+ [cytosol]. Glucuronate transport in via proton symport BILR M15, periplasmatic, no gene assigned.
- BILR M16 [extracellular space] <-> BILR M16 [periplasm]. BILR M16 diffusion extracellular to periplasm, no gene assigned.
- BILR M16 [periplasm] + H+ [periplasm] -> BILR M16 [cytosol] + H+ [cytosol]. Glucuronate transport in via proton symport BILR M16, periplasmatic, no gene assigned.
- BILR M7 [cytosol] -> BILR M7 [periplasm]. beta-glucuronidase reaction product export BILR M7, periplasmatic, no gene assigned.
- BILR M7 [extracellular space] <-> BILR M7 [periplasm]. BILR M7 diffusion extracellular to periplasm, no gene assigned.
- Bosentan Glucuronide [extracellular space] <-> Bosentan Glucuronide [periplasm]. Bosentan Glucuronide diffusion extracellular to periplasm, no gene assigned.
- Bosentan Glucuronide [periplasm] + H+ [periplasm] -> Bosentan Glucuronide [cytosol] + H+ [cytosol]. Glucuronate transport in via proton symport Bosentan Glucuronide, periplasmatic, no gene assigned.
- Bosentan [cytosol] -> Bosentan [periplasm]. beta-glucuronidase reaction product export Bosentan, periplasmatic, no gene assigned.
- Bosentan [extracellular space] <-> Bosentan [periplasm]. Bosentan diffusion extracellular to periplasm, no gene assigned.
- Biotin [extracellular space] <-> Biotin [periplasm]. Biotin diffusion extracellular to periplasm, no gene assigned.
- Biotin [periplasm] <-> Biotin [cytosol]. Biotin uptake via permease (reversible), periplasmatic, no gene assigned.
- butanesulfonate [extracellular space] <-> butanesulfonate [periplasm]. butanesulfonate diffusion extracellular to periplasm, no gene assigned.
- ATP [cytosol] + butanesulfonate [periplasm] + H2O [cytosol] -> ADP [cytosol] + butanesulfonate [cytosol] + H+ [cytosol] + phosphate [cytosol]. butanesulfonate transport via ABC system, periplasmatic, no gene assigned.
- Butyrate [extracellular space] <-> Butyrate [periplasm]. butyrate diffusion extracellular to periplasm, no gene assigned.
- Butyrate [periplasm] + H+ [periplasm] <-> Butyrate [cytosol] + H+ [cytosol]. Butyrate Transport via Proton Symport, Reversible, periplasmatic, no gene assigned.
- Benzamide [periplasm] + H+ [periplasm] <-> Benzamide [cytosol] + H+ [cytosol]. Benzamide transport via proton symport, periplasm, no gene assigned.
- Benzoic Acid Glucuronide [extracellular space] <-> Benzoic Acid Glucuronide [periplasm]. Benzoic Acid Glucuronide diffusion extracellular to periplasm, no gene assigned.
- Benzoic Acid Glucuronide [periplasm] + H+ [periplasm] -> Benzoic Acid Glucuronide [cytosol] + H+ [cytosol]. Glucuronate transport in via proton symport Benzoic Acid Glucuronide, periplasmatic, no gene assigned.
- benzoate [cytosol] -> benzoate [periplasm]. beta-glucuronidase reaction product export Benzoate, periplasmatic, no gene assigned.
- benzoate [extracellular space] <-> benzoate [periplasm]. benzoate diffusion extracellular to periplasm, no gene assigned.
- chenodeoxycholate [extracellular space] <-> chenodeoxycholate [periplasm]. chenodeoxycholate diffusion extracellular to periplasm, no gene assigned.
- chenodeoxycholate [periplasm] + H+ [periplasm] <-> chenodeoxycholate [cytosol] + H+ [cytosol]. Bile acid transport, chenodeoxycholate, periplasmatic, no gene assigned.
- calcium(2+) [extracellular space] <-> calcium(2+) [periplasm]. calcium(2+) diffusion extracellular to periplasm (EC 3.6.3.8), no gene assigned.
- calcium(2+) [periplasm] + H+ [cytosol] -> calcium(2+) [cytosol] + H+ [periplasm]. Calcium transport via proton antiport, irreversible, periplasmatic, no gene assigned.
- S-carboxy ibuprofen glucuronide [extracellular space] <-> S-carboxy ibuprofen glucuronide [periplasm]. S-carboxy ibuprofen glucuronide diffusion extracellular to periplasm, no gene assigned.
- S-carboxy ibuprofen glucuronide [periplasm] + H+ [periplasm] -> S-carboxy ibuprofen glucuronide [cytosol] + H+ [cytosol]. Glucuronate transport in via proton symport (in),S-carboxy ibuprofen glucuronide, periplasmatic, no gene assigned.
- S-carboxy ibuprofen [cytosol] -> S-carboxy ibuprofen [periplasm]. beta-glucuronidase reaction product export,S-carboxy ibuprofen, periplasmatic, no gene assigned.
- S-carboxy ibuprofen [extracellular space] <-> S-carboxy ibuprofen [periplasm]. S-carboxy ibuprofen diffusion extracellular to periplasm, no gene assigned.
- Cob(I)alamin [extracellular space] <-> Cob(I)alamin [periplasm]. Cob(I)alamin diffusion extracellular to periplasm, no gene assigned.
- ATP [cytosol] + Cob(I)alamin [periplasm] + H2O [cytosol] -> ADP [cytosol] + Cob(I)alamin [cytosol] + H+ [cytosol] + phosphate [cytosol]. Cob(1)alamin transport via ABC system, periplasmatic (EC 3.6.3.33), no gene assigned.
- Cob(I)alamin [cytosol] -> Cob(I)alamin [periplasm]. Cobalamin secretion, periplasmatic, no gene assigned.
- Cob(II)alamin [extracellular space] <-> Cob(II)alamin [periplasm]. Cob(II)alamin diffusion extracellular to periplasm, no gene assigned.
- ATP [cytosol] + Cob(II)alamin [periplasm] + H2O [cytosol] -> ADP [cytosol] + Cob(II)alamin [cytosol] + H+ [cytosol] + phosphate [cytosol]. Cob(II)alamin transport via ABC system, periplasmatic, no gene assigned.
- Carbamazepine Glucuronide [extracellular space] <-> Carbamazepine Glucuronide [periplasm]. Carbamazepine Glucuronide diffusion extracellular to periplasm, no gene assigned.
- Carbamazepine Glucuronide [periplasm] + H+ [periplasm] -> Carbamazepine Glucuronide [cytosol] + H+ [cytosol]. Glucuronate transport in via proton symport Carbamazepine Glucuronide, periplasmatic, no gene assigned.
- Carbamazepine [cytosol] -> Carbamazepine [periplasm]. beta-glucuronidase reaction product export Carbamazepine, periplasmatic, no gene assigned.
- Carbamazepine [extracellular space] <-> Carbamazepine [periplasm]. Carbamazepine diffusion extracellular to periplasm, no gene assigned.
- ATP [cytosol] + Cadmium [cytosol] + H2O [cytosol] -> ADP [cytosol] + Cadmium [periplasm] + H+ [cytosol] + phosphate [cytosol]. cadmium transport out via ABC system, periplasmatic, no gene assigned.
- Cadmium [extracellular space] <-> Cadmium [periplasm]. Cadmium diffusion extracellular to periplasm, no gene assigned.
- CD6168 Glucuronide [extracellular space] <-> CD6168 Glucuronide [periplasm]. CD6168 Glucuronide diffusion extracellular to periplasm, no gene assigned.
- CD6168 Glucuronide [periplasm] + H+ [periplasm] -> CD6168 Glucuronide [cytosol] + H+ [cytosol]. Glucuronate transport in via proton symport CD6168 Glucuronide, periplasmatic, no gene assigned.
- CD6168 [cytosol] -> CD6168 [periplasm]. beta-glucuronidase reaction product export CD6168, periplasmatic, no gene assigned.
- CD6168 [extracellular space] <-> CD6168 [periplasm]. CD6168 diffusion extracellular to periplasm, no gene assigned.
- cellobiose [extracellular space] <-> cellobiose [periplasm]. cellobiose diffusion extracellular to periplasm, no gene assigned.
- cellobiose [periplasm] + Phosphoenolpyruvate [cytosol] -> 6-Phospho-beta-D-glucosyl-(1,4)-D-glucose [cytosol] + Pyruvate [cytosol]. cellobiose transport via PEPPyr PTS, periplasmatic, no gene assigned.
- L-cysteinylglycine [extracellular space] <-> L-cysteinylglycine [periplasm]. L-cysteinylglycine diffusion extracellular to periplasm, no gene assigned.
- ATP [cytosol] + L-cysteinylglycine [periplasm] + H2O [cytosol] -> ADP [cytosol] + L-cysteinylglycine [cytosol] + H+ [cytosol] + phosphate [cytosol]. L-cysteinylglycine transport via ABC system, periplasmatic, no gene assigned.
- Chloramphenicol 3-Glucuronide [extracellular space] <-> Chloramphenicol 3-Glucuronide [periplasm]. Chloramphenicol 3-Glucuronide diffusion extracellular to periplasm, no gene assigned.
- Chloramphenicol 3-Glucuronide [periplasm] + H+ [periplasm] -> Chloramphenicol 3-Glucuronide [cytosol] + H+ [cytosol]. Glucuronate transport in via proton symport Chloramphenicol 3-Glucuronide, periplasmatic, no gene assigned.
- Chloramphenicol [cytosol] -> Chloramphenicol [periplasm]. beta-glucuronidase reaction product export Chloramphenicol, periplasmatic, no gene assigned.
- Chloramphenicol [extracellular space] <-> Chloramphenicol [periplasm]. Chloramphenicol diffusion extracellular to periplasm, no gene assigned.
- Cholate [extracellular space] <-> Cholate [periplasm]. Cholate diffusion extracellular to periplasm, no gene assigned.
- Cholate [periplasm] + H+ [periplasm] <-> Cholate [cytosol] + H+ [cytosol]. Bile acid transport, cholate, periplasmatic, no gene assigned.
- Choline [extracellular space] <-> Choline [periplasm]. Choline diffusion extracellular to periplasm, no gene assigned.
- Choline [periplasm] + H+ [periplasm] <-> Choline [cytosol] + H+ [cytosol]. choline transport via proton symport, reversible, periplasmatic, no gene assigned.
- Citrate [extracellular space] <-> Citrate [periplasm]. Citrate diffusion extracellular to periplasm, no gene assigned.
- Citrate [periplasm] + Succinate [cytosol] <-> Citrate [cytosol] + Succinate [periplasm]. Citrate transport via succinate antiport, periplasmatic, no gene assigned.
- 2 H+ [periplasm] + Succinate [periplasm] -> 2 H+ [cytosol] + Succinate [cytosol]. succinate transport via proton symport (2 H), periplasmatic, no gene assigned.
- Succinate [cytosol] <-> Succinate [periplasm]. Succinate transport via diffusion, periplasmatic, no gene assigned.
- 3 H+ [periplasm] + Succinate [periplasm] -> 3 H+ [cytosol] + Succinate [cytosol]. Succintate transport via proton symport (3 H), periplasmatic, no gene assigned.
- Succinate [extracellular space] <-> Succinate [periplasm]. Succinate diffusion extracellular to periplasm, no gene assigned.
- ATP [cytosol] + 2 Citrate [periplasm] + Fe3+ [periplasm] + H2O [cytosol] -> ADP [cytosol] + 2 Citrate [cytosol] + Fe3+ [cytosol] + H+ [cytosol] + phosphate [cytosol]. iron (III) dicitrate transport via ABC system, periplasmatic, no gene assigned.
- Carboxycelecoxib Glucuronide [extracellular space] <-> Carboxycelecoxib Glucuronide [periplasm]. Carboxycelecoxib Glucuronide diffusion extracellular to periplasm, no gene assigned.
- Carboxycelecoxib Glucuronide [periplasm] + H+ [periplasm] -> Carboxycelecoxib Glucuronide [cytosol] + H+ [cytosol]. Glucuronate transport in via proton symport Carboxycelecoxib Glucuronide, periplasmatic, no gene assigned.
- Carboxycelecoxib [cytosol] -> Carboxycelecoxib [periplasm]. beta-glucuronidase reaction product export Carboxycelecoxib, periplasmatic, no gene assigned.
- Carboxycelecoxib [extracellular space] <-> Carboxycelecoxib [periplasm]. Carboxycelecoxib diffusion extracellular to periplasm, no gene assigned.
- Celecoxib Glucuronide [extracellular space] <-> Celecoxib Glucuronide [periplasm]. Celecoxib Glucuronide diffusion extracellular to periplasm, no gene assigned.
- Celecoxib Glucuronide [periplasm] + H+ [periplasm] -> Celecoxib Glucuronide [cytosol] + H+ [cytosol]. Glucuronate transport in via proton symport Celecoxib Glucuronide, periplasmatic, no gene assigned.
- Celecoxib [cytosol] -> Celecoxib [periplasm]. beta-glucuronidase reaction product export Celecoxib, periplasmatic, no gene assigned.
- Celecoxib [extracellular space] <-> Celecoxib [periplasm]. Celecoxib diffusion extracellular to periplasm, no gene assigned.
- Clopidogrel Carboxylic Acid [cytosol] -> Clopidogrel Carboxylic Acid [periplasm]. beta-glucuronidase reaction product export Clopidogrel Carboxylic Acid, periplasmatic, no gene assigned.
- Clopidogrel Carboxylic Acid [extracellular space] <-> Clopidogrel Carboxylic Acid [periplasm]. Clopidogrel Carboxylic Acid diffusion extracellular to periplasm, no gene assigned.
- Clopidogrel Acyl-Beta-D-Glucuronide [extracellular space] <-> Clopidogrel Acyl-Beta-D-Glucuronide [periplasm]. Clopidogrel Acyl-Beta-D-Glucuronide diffusion extracellular to periplasm, no gene assigned.
- Clopidogrel Acyl-Beta-D-Glucuronide [periplasm] + H+ [periplasm] -> Clopidogrel Acyl-Beta-D-Glucuronide [cytosol] + H+ [cytosol]. Glucuronate transport in via proton symport Clopidogrel Acyl-Beta-D-Glucuronide, periplasmatic, no gene assigned.
- Chloride [extracellular space] <-> Chloride [periplasm]. Chloride diffusion extracellular to periplasm, no gene assigned.
- Chloride [periplasm] <-> Chloride [cytosol]. Major Facilitator(MFS) TCDB:2.A.1.14.6, periplasmatic, no gene assigned.
- CO2 [extracellular space] <-> CO2 [periplasm]. carbon dioxide diffusion extracellular to periplasm, no gene assigned.
- CO2 [periplasm] <-> CO2 [cytosol]. CO2 Transporter via Diffusion, periplasmatic, no gene assigned.
- Co2+ [extracellular space] <-> Co2+ [periplasm]. Co2+ diffusion extracellular to periplasm, no gene assigned.
- Co2+ [cytosol] <-> Co2+ [periplasm]. cobalt transport in/out via permease (no H+), periplasmatic, no gene assigned.
- L-Carnitine [extracellular space] <-> L-Carnitine [periplasm]. L-Carnitine diffusion extracellular to periplasm, no gene assigned.
- L-Carnitine [periplasm] + gamma-butyrobetaine [cytosol] <-> L-Carnitine [cytosol] + gamma-butyrobetaine [periplasm]. Carnitine/butyrobetaine antiporter, periplasmatic, no gene assigned.
- gamma-butyrobetaine [extracellular space] <-> gamma-butyrobetaine [periplasm]. gamma-butyrobetaine diffusion extracellular to periplasm, no gene assigned.
- cerivastatin-M1 [cytosol] -> cerivastatin-M1 [periplasm]. beta-glucuronidase reaction product export cerivastatin-M1, periplasmatic, no gene assigned.
- cerivastatin-M1 [extracellular space] <-> cerivastatin-M1 [periplasm]. cerivastatin-M1 diffusion extracellular to periplasm, no gene assigned.
- cerivastatin-M23 [cytosol] -> cerivastatin-M23 [periplasm]. beta-glucuronidase reaction product export cerivastatin-M23, periplasmatic, no gene assigned.
- cerivastatin-M23 [extracellular space] <-> cerivastatin-M23 [periplasm]. cerivastatin-M23 diffusion extracellular to periplasm, no gene assigned.
- cytosine [extracellular space] <-> cytosine [periplasm]. cytosine diffusion extracellular to periplasm, no gene assigned.